Transport reactions in Homo sapiens (part 10 of 20)
Subsystem of blankName (saracardoso/Metabolic_Models), a genome-scale metabolic model of Homo sapiens. It holds 4034 reactions and 586 genes.

1588. ATP-Binding Cassette (ABC) Tcdb:3.A.1.211.1, EC 1.3.1.27
   ATP [cytosol] + decanoic acid [cytosol] + H2O [cytosol] => ADP [cytosol] + decanoic acid [extracellular] + H+ [cytosol] + Pi [cytosol]
   Genes: ABCA1
   Evidence: PMID 16858612

1589. MAR00170
   heptylic acid [extracellular] => heptylic acid [cytosol]
   Genes: SLC27A6 or FABP3 or SLC27A1 or CD36 or SLC27A3 or FABP2 or FABP1 or FABP7 or FABP5 or SLC27A4 or FABP6 or FABP4 or FABP12 or FABP9 Closed in the default model.

1590. MAR00167
   hexanoic acid [extracellular] <=> hexanoic acid [cytosol]
   Genes: SLC27A6 or FABP3 or SLC27A1 or CD36 or SLC27A3 or FABP2 or FABP1 or FABP7 or FABP5 or SLC27A4 or FABP6 or FABP4 or FABP12 or FABP9

1591. MAR00176
   nonanoic acid [extracellular] <=> nonanoic acid [cytosol]
   Genes: SLC27A6 or FABP3 or SLC27A1 or CD36 or SLC27A3 or FABP2 or FABP1 or FABP7 or FABP5 or SLC27A4 or FABP6 or FABP4 or FABP12 or FABP9

1592. MAR00173
   octanoic acid [extracellular] <=> octanoic acid [cytosol]
   Genes: SLC27A6 or FABP3 or SLC27A1 or CD36 or SLC27A3 or FABP2 or FABP1 or FABP7 or FABP5 or SLC27A4 or FABP6 or FABP4 or FABP12 or FABP9

1593. MAR00183
   undecylic acid [extracellular] => undecylic acid [cytosol]
   Genes: SLC27A6 or FABP3 or SLC27A1 or CD36 or SLC27A3 or FABP2 or FABP1 or FABP7 or FABP5 or SLC27A4 or FABP6 or FABP4 or FABP12 or FABP9 Closed in the default model.

1594. MAR00164
   valeric acid [extracellular] <=> valeric acid [cytosol]
   Genes: SLC27A6 or FABP3 or SLC27A1 or CD36 or SLC27A3 or FABP2 or FABP1 or FABP7 or FABP5 or SLC27A4 or FABP6 or FABP4 or FABP12 or FABP9

1595. MAR00440
   phytanic acid [extracellular] => phytanic acid [cytosol]

1596. MAR03478
   phytanic acid [cytosol] => phytanic acid [peroxisome]

1597. MAR00470
   ATP [cytosol] + bile-PC pool [cytosol] + H2O [cytosol] => ADP [cytosol] + bile-PC pool [extracellular] + H+ [cytosol] + Pi [cytosol]
   Genes: ABCB4
   Evidence: PMID 12663868, 16622704, 17404808

1598. MAR00770
   glucosylceramide pool [cytosol] <=> glucosylceramide pool [extracellular]
   Genes: GLTP

1599. Endocytosis of Glucosylceramide
   ATP [Golgi apparatus] + glucosylceramide pool [extracellular] + H2O [Golgi apparatus] => ADP [Golgi apparatus] + glucosylceramide pool [Golgi apparatus] + H+ [Golgi apparatus] + Pi [Golgi apparatus] Closed in the default model.

1600. MAR08146
   glucosylceramide pool [cytosol] <=> glucosylceramide pool [Golgi apparatus]
   Genes: CERT1

1601. Vesicle Transport of Glucosylceramide from Golgi to Extracellular
   glucosylceramide pool [Golgi apparatus] => glucosylceramide pool [extracellular]

1602. Endocytosis of Glucosylceramide
   ATP [lysosome] + glucosylceramide pool [extracellular] + H2O [lysosome] => ADP [lysosome] + glucosylceramide pool [lysosome] + H+ [lysosome] + Pi [lysosome] Closed in the default model.

1603. MAR00769
   glucosylceramide pool [cytosol] <=> glucosylceramide pool [lysosome]

1604. MAR00782
   sphingosine-1-phosphate [cytosol] => sphingosine-1-phosphate [extracellular] Closed in the default model.

1605. MAR03858
   D-lactate [extracellular] + H+ [extracellular] => D-lactate [cytosol] + H+ [cytosol]
   Genes: SLC16A8 or SLC16A6 or SLC16A7 or SLC16A3 or SLC16A1 or SLC16A4 or SLC16A5

1606. MAR08513
   D-lactate [cytosol] + H+ [cytosol] <=> D-lactate [mitochondria] + H+ [mitochondria]
   Genes: SLC16A1

1607. MAR03959
   O2- [cytosol] => O2- [extracellular] Closed in the default model.

1608. MAR03964
   ATP + H2O => ADP + H+ + Pi  (cytosol) Closed in the default model.

1609. MAR04062
   pyridoxal [cytosol] <=> pyridoxal [extracellular]
   Evidence: PMID 14977409, 4469603

1610. MAR04063
   pyridoxal-phosphate [cytosol] <=> pyridoxal-phosphate [extracellular]
   Evidence: PMID 14977409

1611. MAR04249
   xanthurenate [cytosol] <=> xanthurenate [extracellular]
   Evidence: PMID 18124509, 6027578

1612. MAR04432
   methylimidazoleacetic acid [cytosol] <=> methylimidazoleacetic acid [extracellular]

1613. MAR04847
   adenine [cytosol] <=> adenine [extracellular]
   Genes: SLC29A2
   Evidence: PMID 12838422, 168203, 3728675, 8438778, 12006583, 14747464, 16595656, 17187757, 17279066, 6778226, 7479738, 7419607, 1260500

1614. MAR04848
   hypoxanthine [cytosol] <=> hypoxanthine [extracellular]
   Genes: SLC29A2
   Evidence: PMID 12838422, 168203, 3728675, 8438778, 12006583, 14747464, 16595656, 17187757, 17279066, 6778226, 7479738, 7419607, 1260500

1615. MAR04873
   NH3 [cytosol] => NH3 [extracellular]
   Genes: RHAG
   Evidence: PMID 3888072 Closed in the default model.

1616. MAR04882
   uracil [cytosol] <=> uracil [extracellular]
   Genes: SLC29A2
   Evidence: PMID 12838422, 168203, 3728675, 8438778, 12006583, 14747464, 16595656, 17187757, 17279066, 6778226, 7479738, 7419607, 1260500

1617. MAR04885
   H2O [cytosol] => H2O [extracellular]
   Genes: AQP6 or SLC5A1 or AQP8 or AQP10 or AQP5 or AQP7 or AQP3 or AQP2 or AQP4 or AQP1 or AQP7B
   Evidence: PMID 3888072, 4684694 Closed in the default model.

1618. MAR04896
   O2 [cytosol] <=> O2 [extracellular]

1619. MAR04910
   3 Na+ [extracellular] + Pi [extracellular] => 3 Na+ [cytosol] + Pi [cytosol]
   Genes: SLC17A2 or SLC17A3 or SLC17A1 or SLC34A1 or SLC17A4 or SLC34A2
   Evidence: PMID 12750889, 12759754, 12806205, 12811560 Closed in the default model.

1620. MAR04911
   3 Na+ [extracellular] + 2 Pi [extracellular] => 3 Na+ [cytosol] + 2 Pi [cytosol]
   Genes: SLC20A1 or SLC20A2

1621. MAR04912
   2 Na+ [extracellular] + Pi [extracellular] => 2 Na+ [cytosol] + Pi [cytosol]
   Genes: SLC20A1 or SLC20A2 or SLC34A3

1622. MAR04919
   CO2 [cytosol] => CO2 [extracellular]
   Evidence: PMID 3888072, 911815 Closed in the default model.

1623. MAR04938
   3 Na+ [extracellular] + succinate [extracellular] => 3 Na+ [cytosol] + succinate [cytosol]
   Genes: SLC13A3
   Evidence: PMID 12739168, 12915942 Closed in the default model.

1624. MAR04939
   2 Na+ [extracellular] + succinate [extracellular] => 2 Na+ [cytosol] + succinate [cytosol]
   Genes: SLC13A2 Closed in the default model.

1625. MAR04947
   UTP [cytosol] <=> UTP [extracellular]
   Evidence: PMID 179827, 9305892

1626. MAR04948
   acetaldehyde [cytosol] <=> acetaldehyde [extracellular]

1627. MAR04949
   urea [cytosol] => urea [extracellular]
   Genes: AQP9 or SLC14A2 or SLC14A1
   Evidence: PMID 10505683, 10747366, 11546670, 12571750, 12856182, 8514890, 9124577 Closed in the default model.

1628. MAR08861
   H2O [cytosol] + urea [cytosol] <=> H2O [extracellular] + urea [extracellular]
   Genes: SLC14A2 or SLC14A1

1629. MAR04969
   nicotinamide [cytosol] <=> nicotinamide [extracellular]
   Evidence: PMID 17928533

1630. MAR04980
   thymine [cytosol] <=> thymine [extracellular]
   Genes: SLC29A2
   Evidence: PMID 12838422, 168203, 3728675, 8438778, 12006583, 14747464, 16595656, 17187757, 17279066, 6778226, 7479738, 7419607, 1260500

1631. MAR04985
   guanine [cytosol] <=> guanine [extracellular]
   Genes: SLC29A2
   Evidence: PMID 12838422, 168203, 3728675, 8438778, 12006583, 14747464, 16595656, 17187757, 17279066, 6778226, 7479738, 7419607, 1260500

1632. MAR04990
   H2S [cytosol] <=> H2S [extracellular]

1633. MAR04993
   pyridoxine [cytosol] <=> pyridoxine [extracellular]
   Evidence: PMID 14977409

1634. MAR04994
   spermidine [cytosol] <=> spermidine [extracellular]
   Genes: SLC22A1
   Evidence: PMID 1526979

1635. MAR04996
   glucosamine [extracellular] => glucosamine [cytosol]
   Genes: SLC2A1 or SLC2A2 or SLC2A4
   Evidence: PMID 12750891

1636. MAR05000
   ethanol [cytosol] <=> ethanol [extracellular]

1637. MAR05002
   ribitol [cytosol] <=> ribitol [extracellular]
   Evidence: PMID 15234337

1638. MAR05005
   bilirubin [extracellular] + Na+ [extracellular] => bilirubin [cytosol] + Na+ [cytosol]
   Genes: CP
   Evidence: PMID 11023036, 1554704, 18021224, 4553030, 8725559 Closed in the default model.

1639. MAR05009
   NO [cytosol] <=> NO [extracellular]

1640. MAR05010
   pyridoxamine [cytosol] <=> pyridoxamine [extracellular]
   Evidence: PMID 14977409

1641. MAR05011
   methylglyoxal [cytosol] <=> methylglyoxal [extracellular]

1642. MAR05020
   D-3-amino-isobutanoate [cytosol] => D-3-amino-isobutanoate [extracellular]

1643. MAR05023
   NH4+ [cytosol] => NH4+ [extracellular]
   Genes: RHAG Closed in the default model.

1644. MAR05198
   albumin [cytosol] => albumin [extracellular]
   Evidence: PMID 15843442, 2396980, 3578517, 9160046 Closed in the default model.

1645. MAR05197
   albumin [extracellular] => albumin [lysosome]
   Evidence: PMID 15843442, 2396980, 3578517, 9160046 Closed in the default model.

1646. MAR05200
   antichymotrypsin [cytosol] => antichymotrypsin [extracellular] Closed in the default model.

1647. MAR05199
   antichymotrypsin [extracellular] => antichymotrypsin [lysosome] Closed in the default model.

1648. MAR05202
   antitrypsin [cytosol] => antitrypsin [extracellular]
   Evidence: PMID 12023832, 15843442, 2396980, 3578517, 7544533, 9160046 Closed in the default model.

1649. MAR05201
   antitrypsin [extracellular] => antitrypsin [lysosome]
   Evidence: PMID 12023832, 15843442, 2396980, 3578517, 7544533, 9160046 Closed in the default model.

1650. MAR05206
   apoA1 [cytosol] <=> apoA1 [extracellular]
   Evidence: PMID 15976321, 16680030

1651. MAR05204
   apoA1 [extracellular] => apoA1 [lysosome]
   Evidence: PMID 12006608 Closed in the default model.

1652. MAR05213
   fibrinogen [cytosol] => fibrinogen [extracellular]
   Evidence: PMID 10766195, 11460506, 18676163, 2695254 Closed in the default model.

1653. MAR05212
   fibrinogen [extracellular] => fibrinogen [lysosome]
   Evidence: PMID 10766195, 11460506, 18676163, 2695254 Closed in the default model.

1654. MAR05215
   haptoglobin [cytosol] => haptoglobin [extracellular] Closed in the default model.

1655. MAR05214
   haptoglobin [extracellular] => haptoglobin [lysosome] Closed in the default model.

1656. MAR05216
   plasminogen [cytosol] => plasminogen [extracellular] Closed in the default model.

1657. MAR05217
   plasminogen [extracellular] => plasminogen [lysosome] Closed in the default model.

1658. MAR05219
   prothrombin [cytosol] => prothrombin [extracellular] Closed in the default model.

1659. MAR05218
   prothrombin [extracellular] => prothrombin [lysosome] Closed in the default model.

1660. MAR05221
   MAM00186c [cytosol] <=> MAM00186s [extracellular]

1661. MAR05220
   MAM00186s [extracellular] => MAM00186l [lysosome] Closed in the default model.

1662. MAR05231
   LPL [cytosol] => LPL [extracellular] Closed in the default model.

1663. MAR05232
   HDL remnant [extracellular] => HDL remnant [lysosome] Closed in the default model.

1664. MAR05236
   HDL [endoplasmic reticulum] => HDL [extracellular] Closed in the default model.

1665. MAR05237
   LDL remnant [extracellular] => LDL remnant [lysosome]

1666. MAR05240
   LDL [endoplasmic reticulum] => LDL [extracellular] Closed in the default model.

1667. MAR05246
   chylomicron remnant [extracellular] => chylomicron remnant [lysosome]
   Genes: LDLR

1668. MAR05295, EC 3.6.3.9
   ATP [cytosol] + H2O [cytosol] + K+ [extracellular] + Na+ [cytosol] => ADP [cytosol] + H+ [cytosol] + K+ [cytosol] + Na+ [extracellular] + Pi [cytosol]
   Genes: (ATP1B4 and FXYD2 and ATP1A1) or (ATP1A2 and ATP1B2 and FXYD2) or (ATP1A2 and ATP1B3 and FXYD2) or (ATP1B4 and ATP1A3 and FXYD2) or (ATP1A3 and FXYD2 and ATP1B1) or (ATP1A3 and ATP1B2 and FXYD2) or (ATP1B3 and ATP1A3 and FXYD2) or (ATP1B4 and ATP1A4 and FXYD2) or (ATP1A4 and FXYD2 and ATP1B1) or (ATP1B2 and ATP1A4 and FXYD2) or (ATP1B3 and ATP1A4 and FXYD2) or (FXYD2 and ATP1B1 and ATP1A1) or (ATP1B2 and FXYD2 and ATP1A1) or (ATP1B3 and FXYD2 and ATP1A1) or (ATP1A2 and ATP1B4 and FXYD2) or (ATP1A2 and FXYD2 and ATP1B1)
   Evidence: PMID 2835623, 6258180

1669. MAR05296
   methanol [cytosol] <=> methanol [extracellular]

1670. MAR05303
   ATP [cytosol] <=> ATP [extracellular]
   Evidence: PMID 10913128, 11147574, 11557556, 12269403, 14613890, 15210701, 15958381, 17124168, 179827, 18697206, 3031070, 3244197, 9305892

1671. MAR05413
   H+ [extracellular] + Pi [extracellular] => H+ [cytosol] + Pi [cytosol]
   Genes: SLC20A1 or SLC20A2

1672. MAR05429
   ATP [cytosol] + H2O [cytosol] + 2 K+ [extracellular] + 3 Na+ [cytosol] => ADP [cytosol] + H+ [cytosol] + 2 K+ [cytosol] + 3 Na+ [extracellular] + Pi [cytosol]
   Genes: (ATP1B4 and FXYD2 and ATP1A1) or (ATP1A2 and ATP1B2 and FXYD2) or (ATP1A2 and ATP1B3 and FXYD2) or (ATP1B4 and ATP1A3 and FXYD2) or (ATP1A3 and FXYD2 and ATP1B1) or (ATP1A3 and ATP1B2 and FXYD2) or (ATP1B3 and ATP1A3 and FXYD2) or (ATP1B4 and ATP1A4 and FXYD2) or (ATP1A4 and FXYD2 and ATP1B1) or (ATP1B2 and ATP1A4 and FXYD2) or (ATP1B3 and ATP1A4 and FXYD2) or (FXYD2 and ATP1B1 and ATP1A1) or (ATP1B2 and FXYD2 and ATP1A1) or (ATP1B3 and FXYD2 and ATP1A1) or (ATP1A2 and ATP1B4 and FXYD2) or (ATP1A2 and FXYD2 and ATP1B1)

1673. MAR05430
   H+ [cytosol] + Na+ [extracellular] => H+ [extracellular] + Na+ [cytosol]
   Genes: SLC9A3 or SLC9A1 or SLC9A2 or SLC9A5 or SLC9A4 or SLC9A9 Closed in the default model.

1674. MAR05433
   K+ [cytosol] => K+ [extracellular]
   Genes: (ABCC8 and KCNJ8) or (ABCC9 and KCNJ8) or (ABCC8 and KCNJ11) or (ABCC9 and KCNJ11) Closed in the default model.

1675. MAR05435
   2 Na+ [extracellular] + taurolithocholate [extracellular] => 2 Na+ [cytosol] + taurolithocholate [cytosol]
   Genes: SLC10A1 or SLC10A2
   Evidence: PMID 11076396, 11819755, 17404808, 6384004 Closed in the default model.

1676. MAR05436
   glycolithocholate [extracellular] + 2 Na+ [extracellular] => glycolithocholate [cytosol] + 2 Na+ [cytosol]
   Genes: SLC10A1 or SLC10A2
   Evidence: PMID 11076396, 11819755, 17404808, 6384004 Closed in the default model.

1677. MAR05437
   2 Na+ [extracellular] + tauroursodeoxycholate [extracellular] => 2 Na+ [cytosol] + tauroursodeoxycholate [cytosol]
   Genes: SLC10A1 or SLC10A2
   Evidence: PMID 11076396, 11819755, 17404808, 6384004 Closed in the default model.

1678. MAR05438
   glycoursodeoxycholate [extracellular] + 2 Na+ [extracellular] => glycoursodeoxycholate [cytosol] + 2 Na+ [cytosol]
   Genes: SLC10A1 or SLC10A2
   Evidence: PMID 11076396, 11819755, 17404808, 6384004 Closed in the default model.

1679. MAR05440
   bilirubin [extracellular] => bilirubin [cytosol]
   Evidence: PMID 12883891, 12856180, 11023036, 1554704, 18021224, 4553030, 793184, 8725559, 8781017, 12739169 Closed in the default model.

1680. MAR05993
   citrate [extracellular] + H+ [extracellular] => citrate [cytosol] + H+ [cytosol] Closed in the default model.

1681. MAR05994
   citrate [extracellular] + Na+ [extracellular] => citrate [cytosol] + Na+ [cytosol]
   Genes: SLC13A2 or SLC13A5 Closed in the default model.

1682. MAR05995
   citrate [extracellular] + 2 Na+ [extracellular] => citrate [cytosol] + 2 Na+ [cytosol]
   Genes: SLC13A2 Closed in the default model.

1683. MAR05996
   citrate [extracellular] + 3 Na+ [extracellular] => citrate [cytosol] + 3 Na+ [cytosol]
   Genes: SLC7A6 or SLC13A3
   Evidence: PMID 12739168, 12915942 Closed in the default model.

1684. MAR05997
   citrate [extracellular] + 4 Na+ [extracellular] => citrate [cytosol] + 4 Na+ [cytosol]
   Genes: SLC13A5
   Evidence: PMID 12915942

1685. MAR06057
   Na+ [extracellular] + Pi [extracellular] => Na+ [cytosol] + Pi [cytosol]
   Genes: SLC17A1
   Evidence: PMID 12811560 Closed in the default model.

1686. MAR06247
   prostaglandin F2alpha [extracellular] => prostaglandin F2alpha [cytosol]
   Genes: SLC22A2 or SLC22A3 or SLCO2A1 or SLC22A1
   Evidence: PMID 12883891, 12856180, 11023036, 1554704, 18021224, 4553030, 793184, 8725559, 8781017, 12739169 Closed in the default model.

1687. MAR06252
   20-hydroxy-arachidonate [cytosol] => 20-hydroxy-arachidonate [extracellular]
   Evidence: PMID 12883891, 12856180, 11023036, 1554704, 18021224, 4553030, 793184, 8725559, 8781017, 12739169 Closed in the default model.

1688. MAR06266
   prostaglandin D2 [extracellular] => prostaglandin D2 [cytosol]
   Genes: SLCO2A1
   Evidence: PMID 12883891, 12856180, 11023036, 1554704, 18021224, 4553030, 793184, 8725559, 8781017, 12739169 Closed in the default model.

1689. MAR06406
   ATP [cytosol] + H2O [cytosol] + lipoic acid [extracellular] + 2 Na+ [extracellular] => ADP [cytosol] + H+ [cytosol] + lipoic acid [cytosol] + 2 Na+ [cytosol] + Pi [cytosol]
   Genes: SLC5A6
   Evidence: PMID 16415531

1690. MAR06424
   alpha-tocotrienol [cytosol] <=> alpha-tocotrienol [extracellular]

1691. MAR06439
   gamma-tocotrienol [extracellular] => gamma-tocotrienol [cytosol]

1692. MAR06440
   gamma-tocotrienol [cytosol] => gamma-tocotrienol [endoplasmic reticulum] Closed in the default model.

1693. MAR06462
   gamma-tocopherol [cytosol] <=> gamma-tocopherol [extracellular]

1694. MAR06474
   alpha-tocopherol [cytosol] <=> alpha-tocopherol [extracellular]
   Genes: NPC1L1 and SCARB1

1695. MAR06512
   FAD [cytosol] <=> FAD [extracellular]
   Genes: MTREX or PHPT1 or MTMR1 or PLPP1 or TRNT1 or MTMR2 or SGPP1 or MTMR6 or PLPP2 or PLPP3 or SGPP2
   Evidence: PMID 14977409, 17466261

1696. MAR06516
   hydrogen-cyanide [cytosol] <=> hydrogen-cyanide [extracellular]

1697. MAR06628
   retinol [extracellular] => retinol [cytosol]
   Genes: (RBP1 and STRA6 and RBP4) or (RBP2 and STRA6 and RBP4)

1698. MAR06629
   retinol [cytosol] <=> retinol [endoplasmic reticulum]

1699. MAR07109
   benzo[a]pyrene [extracellular] => benzo[a]pyrene [cytosol]

1700. MAR07111
   naphthalene [extracellular] => naphthalene [cytosol]

1701. MAR07113
   aflatoxin B1 [extracellular] => aflatoxin B1 [cytosol]

1702. MAR07115
   trichloroethene [extracellular] => trichloroethene [cytosol]

1703. MAR07117
   bromobenzene [extracellular] => bromobenzene [cytosol]

1704. MAR07119
   7,12-dimethylbenz[a]anthracene [extracellular] => 7,12-dimethylbenz[a]anthracene [cytosol]

1705. MAR07121
   4-(n-nitrosomethylamino)-1-(3-pyridyl)-1-butanone [extracellular] => 4-(n-nitrosomethylamino)-1-(3-pyridyl)-1-butanone [cytosol]

1706. MAR07123
   1-nitronaphthalene [extracellular] => 1-nitronaphthalene [cytosol]

1707. MAR07125
   1,1-dichloroethylene [extracellular] => 1,1-dichloroethylene [cytosol]

1708. MAR07127
   1,2-dibromoethane [extracellular] => 1,2-dibromoethane [cytosol]

1709. MAR07223
   heparan sulfate proteoglycan [Golgi apparatus] => heparan sulfate proteoglycan [extracellular]

1710. MAR07224
   heparan sulfate proteoglycan [extracellular] => heparan sulfate proteoglycan [lysosome]

1711. MAR07253
   xylitol [cytosol] <=> xylitol [extracellular]

1712. MAR07372
   keratan sulfate I [Golgi apparatus] => keratan sulfate I [extracellular]

1713. MAR07374
   keratan sulfate I [extracellular] => keratan sulfate I [lysosome]

1714. MAR07453
   keratan sulfate II (core 2-linked) [Golgi apparatus] => keratan sulfate II (core 2-linked) [extracellular]

1715. MAR07454
   keratan sulfate II (core 2-linked) [extracellular] => keratan sulfate II (core 2-linked) [lysosome]

1716. MAR07482
   keratan sulfate II (core 4-linked) [Golgi apparatus] => keratan sulfate II (core 4-linked) [extracellular]

1717. MAR07483
   keratan sulfate II (core 4-linked) [extracellular] => keratan sulfate II (core 4-linked) [lysosome]

1718. MAR07499
   chondroitin sulfate A (GalNAc4S-GlcA) proteoglycan [Golgi apparatus] => chondroitin sulfate A (GalNAc4S-GlcA) proteoglycan [extracellular]
   Genes: SLC29A2

1719. MAR07500
   chondroitin sulfate A (GalNAc4S-GlcA) proteoglycan [extracellular] => chondroitin sulfate A (GalNAc4S-GlcA) proteoglycan [lysosome]

1720. MAR07511
   chondroitin sulfate B - dermatan sulfate (IdoA2S-GalNAc4S) proteoglycan [Golgi apparatus] => chondroitin sulfate B - dermatan sulfate (IdoA2S-GalNAc4S) proteoglycan [extracellular]

1721. MAR07512
   chondroitin sulfate B - dermatan sulfate (IdoA2S-GalNAc4S) proteoglycan [extracellular] => chondroitin sulfate B - dermatan sulfate (IdoA2S-GalNAc4S) proteoglycan [lysosome]

1722. MAR07523
   chondroitin sulfate C (GalNAc6S-GlcA) proteoglycan [Golgi apparatus] => chondroitin sulfate C (GalNAc6S-GlcA) proteoglycan [extracellular]

1723. MAR07524
   chondroitin sulfate C (GalNAc6S-GlcA) proteoglycan [extracellular] => chondroitin sulfate C (GalNAc6S-GlcA) proteoglycan [lysosome]

1724. MAR07539
   chondroitin sulfate D (GlcNAc6S-GlcA2S) proteoglycan [Golgi apparatus] => chondroitin sulfate D (GlcNAc6S-GlcA2S) proteoglycan [extracellular]

1725. MAR07540
   chondroitin sulfate D (GlcNAc6S-GlcA2S) proteoglycan [extracellular] => chondroitin sulfate D (GlcNAc6S-GlcA2S) proteoglycan [lysosome]

1726. MAR07555
   chondroitin sulfate E (GalNAc4,6diS-GlcA) proteoglycan [Golgi apparatus] => chondroitin sulfate E (GalNAc4,6diS-GlcA) proteoglycan [extracellular]

1727. MAR07556
   chondroitin sulfate E (GalNAc4,6diS-GlcA) proteoglycan [extracellular] => chondroitin sulfate E (GalNAc4,6diS-GlcA) proteoglycan [lysosome]

1728. MAR07579
   PA6 [Golgi apparatus] => PA6 [extracellular] Closed in the default model.

1729. MAR07581
   PA6 [extracellular] => PA6 [lysosome]

1730. MAR07583
   n2m2nmasn [Golgi apparatus] <=> n2m2nmasn [extracellular]

1731. MAR07584
   n2m2nmasn [extracellular] => n2m2nmasn [lysosome]

1732. MAR07608
   2-acetyl-1-alkyl-sn-glycero-3-phosphocholine [cytosol] <=> 2-acetyl-1-alkyl-sn-glycero-3-phosphocholine [extracellular]

1733. MAR07609
   1-organyl-2-lyso-sn-glycero-3-phosphocholine [cytosol] <=> 1-organyl-2-lyso-sn-glycero-3-phosphocholine [extracellular]

1734. MAR07634
   3 5-hydroxy-L-tryptophan [cytosol] + 2 ATP [cytosol] + 2 H2O [cytosol] => 3 5-hydroxy-L-tryptophan [extracellular] + 2 ADP [cytosol] + 2 H+ [cytosol] + 2 Pi [cytosol]
   Genes: SLC18A1 or SLC18A2

1735. MAR07635
   3 adrenaline [cytosol] + 2 ATP [cytosol] + 2 H2O [cytosol] => 2 ADP [cytosol] + 3 adrenaline [extracellular] + 2 H+ [cytosol] + 2 Pi [cytosol]
   Genes: SLC18A1 or SLC18A2 Closed in the default model.

1736. MAR09192
   adrenaline [cytosol] <=> adrenaline [extracellular]
   Genes: SLC22A2 or SLC29A4 or SLC22A1

1737. MAR07679
   1-methylnicotinamide [cytosol] + ATP [cytosol] + H2O [cytosol] => 1-methylnicotinamide [extracellular] + ADP [cytosol] + H+ [cytosol] + Pi [cytosol] Closed in the default model.

1738. MAR09618
   1-methylnicotinamide [cytosol] <=> 1-methylnicotinamide [extracellular]
   Genes: SLC22A2 or SLC22A1

1739. MAR07680
   cys-gly [extracellular] + 2 H+ [extracellular] => cys-gly [cytosol] + 2 H+ [cytosol]
   Genes: SLC15A1 or SLC15A2 Closed in the default model.

1740. MAR07690
   PNP [cytosol] => PNP [extracellular] Closed in the default model.

1741. MAR07691
   ATP [cytosol] + cAMP [cytosol] + H2O [cytosol] => ADP [cytosol] + cAMP [extracellular] + H+ [cytosol] + Pi [cytosol]
   Genes: ABCC5 or ABCC11 or ABCC4

1742. MAR07692
   ATP [cytosol] + cGMP [cytosol] + H2O [cytosol] => ADP [cytosol] + cGMP [extracellular] + H+ [cytosol] + Pi [cytosol]
   Genes: ABCC5 or ABCC11 or ABCC4

1743. MAR07735
   heme [cytosol] <=> heme [extracellular]
   Genes: SLC46A1
   Evidence: PMID 17129779

1744. MAR07774
   NAD+ [cytosol] => NAD+ [extracellular] Closed in the default model.

1745. MAR07781
   ADP [cytosol] => ADP [extracellular] Closed in the default model.

1746. MAR07787
   CTP [cytosol] => CTP [extracellular]

1747. MAR07798
   CO [cytosol] <=> CO [extracellular]

1748. MAR07896
   ethanolamine [cytosol] <=> ethanolamine [extracellular]

1749. MAR07898
   ITP [cytosol] <=> ITP [extracellular]

1750. MAR07900
   dITP [cytosol] <=> dITP [extracellular]

1751. MAR07903
   malonate [cytosol] => malonate [extracellular] Closed in the default model.

1752. MAR07904
   Na+ [extracellular] + selenate [extracellular] => Na+ [cytosol] + selenate [cytosol]
   Genes: SLC13A1

1753. MAR07905
   ADP-ribose [cytosol] <=> ADP-ribose [extracellular]
   Genes: CD38

1754. MAR07906
   dihydroneopterin [cytosol] => dihydroneopterin [extracellular] Closed in the default model.

1755. MAR07961
   6beta-hydroxytestosterone [cytosol] => 6beta-hydroxytestosterone [extracellular] Closed in the default model.

1756. MAR07964
   ATP [cytosol] + estrone-glucuronide [cytosol] + H2O [cytosol] => ADP [cytosol] + estrone-glucuronide [extracellular] + H+ [cytosol] + Pi [cytosol]
   Genes: ABCC3

1757. MAR07967
   androsterone-glucuronide [cytosol] + ATP [cytosol] + H2O [cytosol] => ADP [cytosol] + androsterone-glucuronide [extracellular] + H+ [cytosol] + Pi [cytosol]
   Genes: ABCC1

1758. MAR07975
   5alpha-dihydrotestosterone-sulfate [cytosol] => 5alpha-dihydrotestosterone-sulfate [extracellular] Closed in the default model.

1759. MAR07979
   testosterone sulfate [cytosol] => testosterone sulfate [extracellular] Closed in the default model.

1760. MAR07982
   ATP [cytosol] + etiocholan-3alpha-ol-17-one 3-glucuronide [cytosol] + H2O [cytosol] => ADP [cytosol] + etiocholan-3alpha-ol-17-one 3-glucuronide [extracellular] + H+ [cytosol] + Pi [cytosol]
   Genes: ABCC1

1761. MAR07986
   16-glucuronide-estriol [cytosol] + ATP [cytosol] + H2O [cytosol] => 16-glucuronide-estriol [extracellular] + ADP [cytosol] + H+ [cytosol] + Pi [cytosol]
   Genes: ABCC1

1762. MAR07990
   5alpha-dihydrotestosterone-glucuronide [cytosol] + ATP [cytosol] + H2O [cytosol] => 5alpha-dihydrotestosterone-glucuronide [extracellular] + ADP [cytosol] + H+ [cytosol] + Pi [cytosol]
   Genes: ABCC1

1763. MAR07994
   vitamin D2 [cytosol] <=> vitamin D2 [extracellular]

1764. MAR07997
   25-hydroxyvitamin D2 [cytosol] <=> 25-hydroxyvitamin D2 [extracellular]

1765. MAR08010
   calcidiol [cytosol] <=> calcidiol [extracellular]

1766. MAR08023
   [protein]-L-lysine [cytosol] => [protein]-L-lysine [extracellular] Closed in the default model.

1767. Peptide (Lysine) Nuclear Transport via Diffusion, EC 3.1.4.17
   [protein]-L-lysine [extracellular] <=> [protein]-L-lysine [nucleus]

1768. MAR08031
   debrisoquin [cytosol] <=> debrisoquin [extracellular]
   Genes: SLC22A2

1769. MAR08033
   4-hydroxy-debrisoquine [cytosol] <=> 4-hydroxy-debrisoquine [extracellular]

1770. MAR08035
   4-nitrocatechol [cytosol] => 4-nitrocatechol [extracellular] Closed in the default model.

1771. MAR08039
   coumarin [cytosol] => coumarin [extracellular] Closed in the default model.

1772. MAR08041
   umbelliferone [cytosol] => umbelliferone [extracellular] Closed in the default model.

1773. MAR08042
   antipyrine [cytosol] <=> antipyrine [extracellular]

1774. MAR08044
   edaravone [cytosol] <=> edaravone [extracellular]

1775. MAR08045
   omeprazole [cytosol] <=> omeprazole [extracellular]

1776. MAR08047
   5-hydroxy-omeprazole [cytosol] <=> 5-hydroxy-omeprazole [extracellular]

1777. MAR08048
   paclitaxel [cytosol] => paclitaxel [extracellular] Closed in the default model.

1778. MAR08050
   6-hydroxypaclitaxel [cytosol] => 6-hydroxypaclitaxel [extracellular] Closed in the default model.

1779. MAR08051
   tolbutamide [cytosol] => tolbutamide [extracellular] Closed in the default model.

1780. MAR08053
   4-hydroxy-tolbutamide [cytosol] => 4-hydroxy-tolbutamide [extracellular] Closed in the default model.

1781. MAR08054
   nifedipine [cytosol] => nifedipine [extracellular] Closed in the default model.

1782. MAR08056
   hydroxy-nifedipine [cytosol] => hydroxy-nifedipine [extracellular] Closed in the default model.

1783. MAR08057
   ebastine [cytosol] <=> ebastine [extracellular]

1784. MAR08061
   hydroxylated-ebastine [cytosol] <=> hydroxylated-ebastine [extracellular]

1785. MAR08073
   deoxyribose [cytosol] => deoxyribose [extracellular] Closed in the default model.

1786. MAR08079
   2-methylcitrate [cytosol] <=> 2-methylcitrate [extracellular]

1787. MAR08080
   3,4-dihydroxyphenylethyleneglycol [cytosol] <=> 3,4-dihydroxyphenylethyleneglycol [extracellular]

1788. MAR08095
   norepinephrine sulfate [cytosol] => norepinephrine sulfate [extracellular]

1789. MAR08101
   4-nitrophenyl-sulfate [cytosol] => 4-nitrophenyl-sulfate [extracellular] Closed in the default model.

1790. MAR08103
   4-pyridoxate [cytosol] + ATP [cytosol] + H2O [cytosol] => 4-pyridoxate [extracellular] + ADP [cytosol] + H+ [cytosol] + Pi [cytosol]

1791. MAR08104
   5-alpha-dihydrotestosterone [cytosol] <=> 5-alpha-dihydrotestosterone [extracellular]

1792. MAR08154
   gal-glcnac-gal-globoside [cytosol] => gal-glcnac-gal-globoside [extracellular] Closed in the default model.

1793. MAR08158
   sialyl(1,3)-sialyl(2,6)-galactosylgloboside [cytosol] <=> sialyl(1,3)-sialyl(2,6)-galactosylgloboside [extracellular]

1794. MAR08161
   sialyl(2,3)-sialyl(2,6)-galactosylgloboside [cytosol] <=> sialyl(2,3)-sialyl(2,6)-galactosylgloboside [extracellular]

1795. MAR08164
   disialylgalactosylgloboside [cytosol] <=> disialylgalactosylgloboside [extracellular]

1796. MAR08214
   digalactosylceramidesulfate [cytosol] <=> digalactosylceramidesulfate [extracellular]

1797. MAR08223
   fucosyl-galactosylgloboside [cytosol] <=> fucosyl-galactosylgloboside [extracellular]

1798. MAR08225
   acetyl-CoA [cytosol] <=> acetyl-CoA [Golgi apparatus]
   Genes: SLC33A1

1799. MAR08229
   9-O-acetylated-GD3 [cytosol] <=> 9-O-acetylated-GD3 [extracellular]

1800. MAR08231
   9-O-acetylated-GT3 [cytosol] <=> 9-O-acetylated-GT3 [extracellular]

1801. MAR08240
   sphinganine-1-phosphate [cytosol] <=> sphinganine-1-phosphate [extracellular]

1802. MAR08247
   sphingosylphosphorylcholine [cytosol] <=> sphingosylphosphorylcholine [extracellular]

1803. MAR08253
   galgalgalthcrm heparan sulfate [cytosol] => galgalgalthcrm heparan sulfate [extracellular] Closed in the default model.

1804. MAR08266
   fucacgalfucgalacglcgalgluside heparan sulfate [cytosol] <=> fucacgalfucgalacglcgalgluside heparan sulfate [extracellular]

1805. MAR08270
   fucgalfucgalacglcgalgluside heparan sulfate [cytosol] => fucgalfucgalacglcgalgluside heparan sulfate [extracellular] Closed in the default model.

1806. MAR08273
   glycolipid [cytosol] <=> glycolipid [extracellular]

1807. MAR08283
   galfuc12gal14acglcgalgluside heparan sulfate [cytosol] => galfuc12gal14acglcgalgluside heparan sulfate [extracellular] Closed in the default model.

1808. MAR08290
   type III A glycolipid [cytosol] <=> type III A glycolipid [extracellular]

1809. MAR08297
   type IIIAb [cytosol] <=> type IIIAb [extracellular]

1810. MAR08300
   galfucgalacglcgal14acglcgalgluside heparan sulfate [cytosol] => galfucgalacglcgal14acglcgalgluside heparan sulfate [extracellular] Closed in the default model.

1811. MAR08304
   galgalfucfucgalacglcgalacglcgal14acglcgalgluside heparan sulfate [cytosol] <=> galgalfucfucgalacglcgalacglcgal14acglcgalgluside heparan sulfate [extracellular]

1812. MAR08311
   fucfucfucgalacglc13galacglcgal14acglcgalgluside heparan sulfate [cytosol] <=> fucfucfucgalacglc13galacglcgal14acglcgalgluside heparan sulfate [extracellular]

1813. MAR08313
   fucfuc132galacglcgal14acglcgalgluside heparan sulfate [cytosol] => fucfuc132galacglcgal14acglcgalgluside heparan sulfate [extracellular] Closed in the default model.

1814. MAR08315
   fucfucfucgalacglcgal14acglcgalgluside heparan sulfate [cytosol] => fucfucfucgalacglcgal14acglcgalgluside heparan sulfate [extracellular] Closed in the default model.

1815. MAR08321
   IV3Neu5Ac,III4Fuc-Lc4Cer [cytosol] <=> IV3Neu5Ac,III4Fuc-Lc4Cer [extracellular]

1816. MAR08324
   lacto-N-fucopentaosyl-III-ceramide [cytosol] => lacto-N-fucopentaosyl-III-ceramide [extracellular] Closed in the default model.

1817. MAR08329
   3,8-LD1 [cytosol] <=> 3,8-LD1 [extracellular]

1818. MAR08336
   III3Fuc-nLc6Cer [cytosol] => III3Fuc-nLc6Cer [extracellular] Closed in the default model.

1819. MAR08339
   VI3NeuAc-nLc6Cer [cytosol] => VI3NeuAc-nLc6Cer [extracellular] Closed in the default model.

1820. MAR08340
   L-arabinose [cytosol] <=> L-arabinose [extracellular]

1821. MAR08343
   L-arabitol [cytosol] => L-arabitol [extracellular]

1822. MAR08374
   chitin-component [cytosol] <=> chitin-component [extracellular]

1823. MAR08408
   H2O2 [cytosol] => H2O2 [extracellular] Closed in the default model.

1824. MAR08420
   2,6-dimethylheptanoyl-carnitine [cytosol] <=> 2,6-dimethylheptanoyl-carnitine [extracellular]

1825. MAR08520
   1-alkyl-2-lysoglycerol-3-phosphocholine [cytosol] => 1-alkyl-2-lysoglycerol-3-phosphocholine [extracellular] Closed in the default model.

1826. MAR08536
   tyramine-O-sulfate [cytosol] => tyramine-O-sulfate [extracellular] Closed in the default model.

1827. MAR08567
   maltodecaose [cytosol] => maltodecaose [extracellular] Closed in the default model.

1828. MAR08586
   maltose [cytosol] <=> maltose [extracellular]
   Genes: SLC2A3

1829. MAR08593
   androsterone [cytosol] <=> androsterone [extracellular]

1830. MAR08595
   limonene [cytosol] <=> limonene [extracellular]

1831. MAR08597
   (-)-trans-carveol [cytosol] <=> (-)-trans-carveol [extracellular]

1832. MAR08599
   perillyl alcohol [cytosol] => perillyl alcohol [extracellular] Closed in the default model.

1833. MAR08600
   (+)-alpha-pinene [cytosol] => (+)-alpha-pinene [extracellular] Closed in the default model.

1834. MAR08602
   alpha-pinene-oxide [cytosol] => alpha-pinene-oxide [extracellular] Closed in the default model.

1835. MAR08612
   aquacob(III)alamin [extracellular] => aquacob(III)alamin [cytosol]

1836. MAR08636
   cytosine [cytosol] <=> cytosine [extracellular]
   Genes: SLC29A2

1837. MAR08678
   cortisol [cytosol] <=> cortisol [extracellular]

1838. MAR08679
   corticosterone [cytosol] <=> corticosterone [extracellular]

1839. MAR08686
   3-mercaptolactate-cysteine-disulfide [cytosol] => 3-mercaptolactate-cysteine-disulfide [extracellular] Closed in the default model.

1840. MAR08696
   beta-carotene [cytosol] <=> beta-carotene [extracellular]

1841. MAR08723
   dopamine-3-O-sulfate [cytosol] => dopamine-3-O-sulfate [extracellular]

1842. MAR08732
   3 Na+ [extracellular] + selenate [extracellular] => 3 Na+ [cytosol] + selenate [cytosol]
   Genes: SLC13A1 Closed in the default model.

1843. MAR08760
   D-tagatose [extracellular] => D-tagatose [cytosol]

1844. MAR08797
   phenylacetylglutamine [cytosol] <=> phenylacetylglutamine [extracellular]

1845. MAR08846
   dehydroascorbic acid [cytosol] => dehydroascorbic acid [extracellular]
   Genes: SLC2A3 or SLC2A1 or SLC2A4 Closed in the default model.

1846. MAR08849
   3,5,3-triiodothyronine-4-sulfate [cytosol] => 3,5,3-triiodothyronine-4-sulfate [extracellular] Closed in the default model.

1847. MAR08850
   ATP [cytosol] + H2O [cytosol] + testosterone glucuronide [cytosol] => ADP [cytosol] + H+ [cytosol] + Pi [cytosol] + testosterone glucuronide [extracellular]
   Genes: ABCC1

1848. MAR08852
   testosterone [cytosol] <=> testosterone [extracellular]

1849. MAR08853
   3 Na+ [extracellular] + thiosulfate [extracellular] => 3 Na+ [cytosol] + thiosulfate [cytosol]
   Genes: SLC13A1 Closed in the default model.

1850. MAR08854
   thromboxane A2 [cytosol] <=> thromboxane A2 [extracellular]

1851. MAR08863
   12-hydroxydodecanoic acid [cytosol] => 12-hydroxydodecanoic acid [extracellular] Closed in the default model.

1852. MAR08864
   14-hydroxytetradecanoic acid [cytosol] => 14-hydroxytetradecanoic acid [extracellular] Closed in the default model.

1853. MAR08865
   16-hydroxyhexadecanoic acid [cytosol] <=> 16-hydroxyhexadecanoic acid [extracellular]

1854. MAR08866
   19-hydroxytestosterone [cytosol] <=> 19-hydroxytestosterone [extracellular]

1855. MAR08869
   aflatoxin B1-exo-8,9-epoxide [cytosol] <=> aflatoxin B1-exo-8,9-epoxide [extracellular]

1856. MAR08870
   estradiol-17beta [cytosol] <=> estradiol-17beta [extracellular]

1857. MAR08873
   IV3NeuAc,III3Fuc-nLc4Cer [cytosol] <=> IV3NeuAc,III3Fuc-nLc4Cer [extracellular]

1858. MAR08878
   globoside [cytosol] <=> globoside [extracellular]

1859. MAR08881
   GD1beta [cytosol] <=> GD1beta [extracellular]

1860. MAR08883
   GD1c [cytosol] <=> GD1c [extracellular]

1861. MAR08889
   betaine [extracellular] + 2 Na+ [extracellular] => betaine [cytosol] + 2 Na+ [cytosol]
   Genes: SLC6A12 Closed in the default model.

1862. MAR08892, EC 3.6.3.10
   ATP [cytosol] + H2O [cytosol] + K+ [extracellular] => ADP [cytosol] + H+ [cytosol] + K+ [cytosol] + Pi [cytosol]
   Genes: (ATP4A and ATP4B) or (ATP12A and ATP4B)

1863. MAR08893
   glycerate [cytosol] => glycerate [extracellular]

1864. MAR08896
   GP1calpha [cytosol] <=> GP1calpha [extracellular]

1865. MAR08898
   GP1c [cytosol] => GP1c [extracellular] Closed in the default model.

1866. MAR08899
   GQ1balpha [cytosol] <=> GQ1balpha [extracellular]

1867. MAR08901
   GQ1b [cytosol] <=> GQ1b [extracellular]

1868. MAR08903
   GT1a [cytosol] => GT1a [extracellular] Closed in the default model.

1869. MAR08905
   4-hydroxy-17beta-estradiol [cytosol] <=> 4-hydroxy-17beta-estradiol [extracellular]

1870. MAR08907
   4-hydroxyphenylacetate [cytosol] <=> 4-hydroxyphenylacetate [extracellular]

1871. MAR08913
   lactose [Golgi apparatus] => lactose [cytosol] Closed in the default model.

1872. MAR08763
   lactose [cytosol] => lactose [lysosome] Closed in the default model.

1873. MAR08925
   Na+ [extracellular] + NH3 [cytosol] => Na+ [cytosol] + NH3 [extracellular]
   Genes: SLC9A3 or SLC9A1 or SLC9A2 Closed in the default model.

1874. MAR08927
   (1R,2S)-naphthalene 1,2-oxide [cytosol] <=> (1R,2S)-naphthalene 1,2-oxide [extracellular]

1875. MAR08931
   progesterone [cytosol] <=> progesterone [extracellular]

1876. MAR09173
   XTP [cytosol] <=> XTP [extracellular]

1877. MAR09175
   itaconate [cytosol] => itaconate [extracellular] Closed in the default model.

1878. MAR09176
   estriol [cytosol] <=> estriol [extracellular]

1879. MAR09182
   D-arginine [cytosol] <=> D-arginine [extracellular]

1880. MAR09183
   ADP-glucose [cytosol] <=> ADP-glucose [extracellular]

1881. MAR09184
   ADP-mannose [cytosol] <=> ADP-mannose [extracellular]

1882. MAR09185
   D-ribulose [cytosol] <=> D-ribulose [extracellular]

1883. MAR09187
   glucose-1,6-bisphosphate [cytosol] <=> glucose-1,6-bisphosphate [extracellular]

1884. MAR09188
   hyodeoxycholate [cytosol] <=> hyodeoxycholate [extracellular]